Methylglyoxal Metabolism in an organism or community that the file does not name
Subsystem of SRR9205708.asm1 (Gibbons-Lab/2021_microbiome_course_data), a genome-scale metabolic model of an organism or community that the file does not name. It holds 7 reactions and 10 genes.
The model file names no subsystems; reactions are grouped by the subsystem or pathway that their identifiers have in BiGG, VMH, KEGG or MetaCyc, so a group may be only a fragment of its pathway.

- Aminoacetone + H2O + O2 => Hydrogen peroxide + Methylglyoxal + Ammonium in the cytosol. Aminoacetone:oxygen oxidoreductase(deaminating)(flavin-containing) (EC 1.4.3.21, 1.4.3.4, 1.4.3.6), no gene assigned. Rhea 28186, 28187; KEGG R02529; MetaNetX MNXR95149.
- H+ + Methylglyoxal + NADPH => Acetol cytosol + NADP+ in the cytosol. Aldose reductase (methylglyoxal) (EC 1.1.1.-), encoded by k141_139_33 or k141_32_66 or k141_40_19 or k141_91_15 or k141_93_10. Rhea 27986, 27987; KEGG R02528; MetaNetX MNXR95788.
- H+ + Methylglyoxal + NADH => D-Lactaldehyde + NAD+ in the cytosol. D-Lactaldehyde:NAD+ 1-oxidoreductase (EC 1.1.1.78, 1.1.1.79), encoded by k141_91_15. Rhea 24528, 24529; KEGG R02527; MetaNetX MNXR101008.
- H+ + D-Lactaldehyde + NADH <=> (R)-Propane-1,2-diol + NAD+ in the cytosol. Lacaldehyde reductase (R-propane-1,2-diol forming) (EC 1.1.1.77), encoded by k141_123_46 or k141_91_15. Rhea 23872, 23873; KEGG R03080; MetaNetX MNXR95713.
- Reduced glutathione + Methylglyoxal => (R)-S-Lactoylglutathione in the cytosol. Lactoylglutathione lyase (EC 4.4.1.5), encoded by k141_36_25. Rhea 19069, 19070; KEGG R02530; MetaNetX MNXR100355.
- H2O + (R)-S-Lactoylglutathione => Reduced glutathione + H+ + D-Lactate in the cytosol. Hydroxyacylglutathione hydrolase (EC 3.1.2.6), encoded by k141_161_22. Rhea 25245, 25246; KEGG R01736; MetaNetX MNXR100353.
- Dihydroxyacetone phosphate => Methylglyoxal + Phosphate in the cytosol. Methylglyoxal synthase (EC 4.2.3.3), encoded by k141_156_43 or k141_40_36 (can also be spontaneous). Rhea 17937, 17938; KEGG R01016; MetaNetX MNXR101551.